AGORA2 Ruminococcus bicirculans ERR1022408: Phenylalanine metabolism
Organism: Ruminococcus bicirculans ERR1022408
11 reactions and 10 genes.

1. 3-deoxy-D-arabino-heptulosonate 7-phosphate synthetase (DDPA), EC 4.1.2.15
   D-Erythrose 4-phosphate + Water + Phosphoenolpyruvate -> 2-Dehydro-3-deoxy-D-arabino-heptonate 7-phosphate + hydrogenphosphate  (cytosol)
   Genes: unknown genes and ERR1022408.contigs.RAST.CDS.555

2. 3-dehydroquinate synthase (DHQS), EC 4.2.3.4
   2-Dehydro-3-deoxy-D-arabino-heptonate 7-phosphate -> 3-Dehydroquinate + hydrogenphosphate  (cytosol)
   Genes: ERR1022408.contigs.RAST.CDS.553

3. 3-dehydroquinate dehydratase, irreversible (DHQTi), EC 4.2.1.10
   3-Dehydroquinate -> 3-Dehydroshikimate + Water  (cytosol)
   Genes: ERR1022408.contigs.RAST.CDS.2453

4. shikimate dehydrogenase (SHK3Dr), EC 1.1.1.25
   3-Dehydroshikimate + proton + Nicotinamide adenine dinucleotide phosphate - reduced <-> Nicotinamide adenine dinucleotide phosphate + Shikimate  (cytosol)
   Genes: ERR1022408.contigs.RAST.CDS.2844

5. shikimate kinase (SHKK), EC 2.7.1.71
   ATP + Shikimate -> ADP + proton + Shikimate 5-phosphate  (cytosol)
   Genes: ERR1022408.contigs.RAST.CDS.2843

6. 3-phosphoshikimate 1-carboxyvinyltransferase (PSCVT), EC 2.5.1.19
   Phosphoenolpyruvate + Shikimate 5-phosphate <-> 5-O-(1-Carboxyvinyl)-3-phosphoshikimate + hydrogenphosphate  (cytosol)
   Genes: ERR1022408.contigs.RAST.CDS.552

7. chorismate synthase (CHORS), EC 4.2.3.5
   5-O-(1-Carboxyvinyl)-3-phosphoshikimate -> chorismate + hydrogenphosphate  (cytosol)
   Genes: ERR1022408.contigs.RAST.CDS.551

8. chorismate mutase (CHORM), EC 5.4.99.5
   chorismate -> Prephenate  (cytosol)

9. prephenate dehydratase (PPNDH), EC 4.2.1.51
   proton + Prephenate -> Carbon dioxide + Water + keto-phenylpyruvate  (cytosol)
   Genes: ERR1022408.contigs.RAST.CDS.2132

10. Phenylalanine Transaminase (PHETA1), EC 2.6.1.1, 2.6.1.42, 2.6.1.5, 2.6.1.57, 2.6.1.58, 2.6.1.9
   2-Oxoglutarate + L-phenylalanine <-> L-glutamate + keto-phenylpyruvate  (cytosol)
   Genes: unknown gene and ERR1022408.contigs.RAST.CDS.2295

11. 4-hydroxy-2-oxopentanoate aldolase (HOPNTAL), EC 4.1.3.39
   4-Hydroxy-2-oxopentanoate -> Acetaldehyde + Pyruvate  (cytosol)
   Genes: ERR1022408.contigs.RAST.CDS.1710

Genes: ERR1022408.contigs.RAST.CDS.551, ERR1022408.contigs.RAST.CDS.555, ERR1022408.contigs.RAST.CDS.553, ERR1022408.contigs.RAST.CDS.2453, ERR1022408.contigs.RAST.CDS.1710, ERR1022408.contigs.RAST.CDS.2295, ERR1022408.contigs.RAST.CDS.2132, ERR1022408.contigs.RAST.CDS.552, ERR1022408.contigs.RAST.CDS.2844, ERR1022408.contigs.RAST.CDS.2843